iTH366_modified_tewari (Nexia23/Plasmodium_abs_FBA): Lipids DolicholMetabolism
Organism: an organism or community that the file does not name
17 reactions and 7 genes.

1. dolichyldiphosphatase, EC 3.6.1.43
   0.1 Dolichol diphosphate + H2O => 0.1 Dolichol phosphate + H + Phosphate  (cyto)
   Genes: MAL8P1_202

2. farnesyltranstransferase, EC 2.5.1.29
   Farnesyl-diphosphate + Isopentenyl-diphosphate => Geranylgeranyl diphosphate + Diphosphate  (cyto)
   Genes: PF11_0483

3. Geranylgeranyltranstransferase, EC 2.5.1.81
   Geranylgeranyl diphosphate + Isopentenyl-diphosphate => all-trans-Pentaprenyl-diphosphate + Diphosphate  (cyto)

4. dolichyl-phosphate-mannose-glycolipid alpha-mannosyltransferase
   0.1 Dolichyl phosphate D-mannose + 0.1 alpha-D-Mannosyl)4-beta-D-mannosyl-diacetylchitobiosyldiphosphodolichol => 0.1 Dolichol phosphate + H + 0.1 alpha-D-Mannosyl)5-beta-D-mannosyl-diacetylchitobiosyldiphosphodolichol  (cyto)
   Genes: MAL13P1_210

5. dolichyl-phosphate-mannose-glycolipid alpha-mannosyltransferase
   0.1 Dolichyl phosphate D-mannose + 0.1 alpha-D-Mannosyl)5-beta-D-mannosyl-diacetylchitobiosyldiphosphodolichol => 0.1 Dolichol phosphate + H + 0.1 alpha-D-Mannosyl)6-beta-D-mannosyl-diacetylchitobiosyldiphosphodolichol  (cyto)
   Genes: MAL13P1_210

6. dolichyl-phosphate-mannose-glycolipid alpha-mannosyltransferase
   0.1 Dolichyl phosphate D-mannose + 0.1 alpha-D-Mannosyl)6-beta-D-mannosyl-diacetylchitobiosyldiphosphodolichol => 0.1 Dolichol phosphate + H + 0.1 alpha-D-Mannosyl)7-beta-D-mannosyl-diacetylchitobiosyldiphosphodolichol  (cyto)
   Genes: MAL13P1_210

7. dolichyl-phosphate-mannose-glycolipid alpha-mannosyltransferase
   0.1 Dolichyl phosphate D-mannose + 0.1 alpha-D-Mannosyl)7-beta-D-mannosyl-diacetylchitobiosyldiphosphodolichol => 0.1 Dolichol phosphate + H + 0.1 alpha-D-Mannosyl)8-beta-D-mannosyl-diacetylchitobiosyldiphosphodolichol  (cyto)
   Genes: MAL13P1_210

8. nucleoside-diphosphate kinase, EC 2.7.4.6
   ATP + UDP <=> ADP + UTP  (cyto)
   Genes: (PF13_0349) or (PFF0275c)

9. nucleoside-diphosphate kinase, EC 2.7.4.6
   ATP + dTDP <=> ADP + dTTP  (cyto)
   Genes: (PF13_0349) or (PFF0275c)

10. nucleoside-diphosphate kinase, EC 2.7.4.6
   ATP + dGDP <=> ADP + dGTP  (cyto)
   Genes: (PF13_0349) or (PFF0275c)

11. nucleoside-diphosphate kinase, EC 2.7.4.6
   ATP + dUDP <=> ADP + dUTP  (cyto)
   Genes: (PF13_0349) or (PFF0275c)

12. nucleoside-diphosphate kinase, EC 2.7.4.6
   ATP + dCDP <=> ADP + dCTP  (cyto)
   Genes: (PF13_0349) or (PFF0275c)

13. nucleoside-diphosphate kinase, EC 2.7.4.6
   ATP + dADP <=> ADP + dATP  (cyto)
   Genes: (PF13_0349) or (PFF0275c)

14. nucleoside-diphosphate kinase, EC 2.7.4.6
   ATP + GDP <=> ADP + GTP  (cyto)
   Genes: (PF13_0349) or (PFF0275c)

15. dolichol kinase, EC 2.7.1.108
   CTP + Dolichol => CDP + Dolichol-phosphate + H  (cyto)
   Genes: PFA0485w

16. nucleoside-diphosphate kinase, EC 2.7.4.6
   ATP + CDP <=> ADP + CTP  (cyto)
   Genes: (PF13_0349) or (PFF0275c)

17. dolichyl-phosphate beta-D-mannosyltransferase
   Dolichol-phosphate + GDP-D-mannose => Dolichyl-phosphate-D-mannose + GDP  (cyto)
   Genes: PF11_0427

Genes: MAL8P1_202, PFA0485w, PF11_0427, PF11_0483, MAL13P1_210, PF13_0349, PFF0275c